De Novo Triacylglycerol Biosynthesis TG(i-17:0/18:3(9Z,12Z,15Z)/20:5(5Z,8Z,11Z,14Z,17Z)) (SMP0086018, PW087037)

Organism: Caenorhabditis elegans
Category: Metabolite Pathway / Metabolic

Description:
A triglyceride (TG, triacylglycerol, TAG, or triacylglyceride) is an ester derived from glycerol and three fatty acids. Triglycerides are the main constituents of body fat in humans and other animals, as well as vegetable fat (Wikipedia). De novo biosynthesis of triglycerides is also known as the phosphatidic acid pathway. All membrane-localized enzymes are coloured dark green in the image. First, dihydroxyacetone phosphate (or glycerone phosphate) from glycolysis is used by the cytoplasmic enzyme glycerol-3-phosphate dehydrogenase [NAD(+)] to synthesize sn-glycerol 3-phosphate. Second, the mitochondrial outer membrane enzyme glycerol-3-phosphate acyltransferase esterifies an acyl-group to the sn-1 position of sn-glycerol 3-phosphate to form 1-acyl-sn-glycerol 3-phosphate (lysophosphatidic acid or LPA). The next three steps are localized to the endoplasmic reticulum membrane. The enzyme 1-acyl-sn-glycerol-3-phosphate acyltransferase converts LPA into phosphatidic acid (1,2-diacyl-sn-glycerol 3-phosphate) by esterifying an acyl-group to the sn-2 position of the glycerol backbone. Next, phosphatidate phosphatase catalyzes the conversion of phosphatidic acid into diacylglycerol. Last, the enzyme diacylglycerol O-acyltransferase synthesizes triacylglycerol from diacylglycerol and a fatty acyl-CoA.

Reactions:
1. NADH + Dihydroxyacetone phosphate + Hydrogen Ion => NAD + Glycerol 3-phosphate; catalyst: Glycerol-3-phosphate dehydrogenase [NAD(+)], cytoplasmic (gpdh-2)
2. Isoheptadecanoyl-CoA + Glycerol 3-phosphate => Coenzyme A + LPA(i-17:0/0:0); catalyst: Probable glycerol-3-phosphate acyltransferase, mitochondrial (acl-6)
3. Transport: LPA(i-17:0/0:0) [Mitochondrial Outer Membrane] => LPA(i-17:0/0:0) [Endoplasmic Reticulum Membrane]
4. LPA(i-17:0/0:0) + alpha-Linolenoyl-CoA => Coenzyme A + PA(i-17:0/18:3(9Z,12Z,15Z)); catalyst: Putative 1-acyl-sn-glycerol-3-phosphate acyltransferase acl-1 (acl-1)
5. Water + PA(i-17:0/18:3(9Z,12Z,15Z)) => Phosphate + DG(i-17:0/18:3(9Z,12Z,15Z)/0:0); catalyst: LiPIN (Mammalian lipodystrophy associated) homolog (lpin-1)
6. Eicosapentaenoyl-CoA + DG(i-17:0/18:3(9Z,12Z,15Z)/0:0) => Coenzyme A + TG(i-17:0/18:3(9Z,12Z,15Z)/20:5(5Z,8Z,11Z,14Z,17Z)); catalyst: O-acyltransferase (mboa-2)

Linked pathways:
Glycolysis via Dihydroxyacetone phosphate

Proteins:
Probable glycerol-3-phosphate dehydrogenase 2 (gpdh-2, P34517); O-acyltransferase (mboa-2, Q9NCE1); LiPIN (Mammalian lipodystrophy associated) homolog (lpin-1, Q9XXT5); Putative 1-acyl-sn-glycerol-3-phosphate acyltransferase acl-1 (acl-1, Q93841); Probable glycerol-3-phosphate acyltransferase, mitochondrial (acl-6, Q22949)

Metabolites:
Coenzyme A; DG(i-17:0/18:3(9Z,12Z,15Z)/0:0); Dihydroxyacetone phosphate; Eicosapentaenoyl-CoA; Glycerol 3-phosphate; Hydrogen Ion; Isoheptadecanoyl-CoA; LPA(i-17:0/0:0); NAD; NADH; PA(i-17:0/18:3(9Z,12Z,15Z)); Phosphate; TG(i-17:0/18:3(9Z,12Z,15Z)/20:5(5Z,8Z,11Z,14Z,17Z)); Water; alpha-Linolenoyl-CoA

References:
PMID 8944226, PMID 28978773, PMID 26121959, PMID 7906398, PMID 9851916, PMID 11171173